KBase model GCF_000024885.1: beta-Alanine metabolism
Organism: Sulfurospirillum deleyianum DSM 6946
3 reactions and 3 genes.
The model file names no subsystems; reactions are grouped by the subsystem or pathway that their identifiers have in BiGG, VMH, KEGG or MetaCyc, so a group may be only a fragment of its pathway.

1. L-aspartate 1-carboxy-lyase (beta-alanine-forming) (rxn00346_c0), EC 4.1.1.11, 4.1.1.15
   L-Aspartate + H+ -> CO2 + beta-Alanine  (cytosol)
   Genes: SDEL_RS09795
   KEGG R00489

2. 3-aminopropanal:NAD+ oxidoreductase (rxn00653_c0), EC 1.2.1.-, 1.2.1.19, 1.2.1.3
   NADH + 2 H+ + beta-Alanine <-> H2O + NAD + 3-Aminopropanal  (cytosol)
   Genes: SDEL_RS01590
   KEGG R00904

3. (R)-Pantoate:beta-alanine ligase (AMP-forming) (rxn01791_c0), EC 6.3.2.1
   ATP + beta-Alanine + Pantoate -> PPi + AMP + 2 H+ + PAN  (cytosol)
   Genes: SDEL_RS02240
   KEGG R02473

Genes: SDEL_RS09795, SDEL_RS01590, SDEL_RS02240